# Protein export - Chlamydia trachomatis RC-J/943
KEGG pathway ctcj03060
Organism: Chlamydia trachomatis RC-J/943 (Prokaryotes > Bacteria > Chlamydiota > Chlamydia)
Genes are placed on KEGG's reference pathway by orthology. The organism may not use every step.
Class: Genetic Information Processing > Folding, sorting and degradation

Genes
secY (CTRC943_02685): preprotein translocase subunit SecY [K03076]
secE (CTRC943_01645): preprotein translocase subunit SecE [K03073]
secG (CTRC943_01825): preprotein translocase subunit SecG [K03075]
CTRC943_02340: bifunctional preprotein translocase subunit SecD/SecF [K12257]
yajC (CTRC943_03920): preprotein translocase subunit YajC [K03210]
CTRC943_01285: putative inner membrane protein translocase component YidC [K03217]
secA (CTRC943_03700): preprotein translocase subunit SecA [K03070; EC 7.4.2.8]
CTRC943_00130: signal recognition particle, subunit FFH/SRP54 [K03106; EC 3.6.5.4]
CTRC943_04370: cell division protein [K03110]
CTRC943_00105: signal peptidase I [K03100; EC 3.4.21.89]
lspA (CTRC943_02115): lipoprotein signal peptidase [K03101; EC 3.4.23.36]
